output_orthofinder_from_LF82 (PaulineGHG/aucomana): D-galactosamine and N-acetyl-D-galactosamine degradation
Organism: an organism or community that the file does not name
4 reactions and 7 genes.

1. N-acetylgalactosamine-6-phosphate deacetylase
   H2O + N-acetyl-D-galactosamine 6-phosphate => D-galactosamine 6-phosphate + acetate  (cytosol)
   Genes: (EC042_3428) or (EC042_0705)

2. tagatose-6-phosphate ketose/aldose isomerase
   D-galactosamine 6-phosphate + H2O => D-tagatofuranose 6-phosphate + ammonium  (cytosol)
   Genes: EC042_3430

3. tagatose 6-phosphate kinase gatZ
   D-tagatofuranose 6-phosphate + ATP => H+ + D-tagatofuranose 1,6-bisphosphate + ADP  (cytosol)
   Genes: (EC042_3423) or (EC042_2327)

4. Tagatose-1,6-bisphosphate aldolase gatY
   D-tagatofuranose 1,6-bisphosphate => glycerone phosphate + D-glyceraldehyde 3-phosphate  (cytosol)
   Genes: (EC042_3431) or (EC042_2328)